A KEGG organism pathway
Organism: Listeria monocytogenes 08-5578 (serotype 1/2a) (Prokaryotes > Bacteria > Bacilli > Listeria)
The steps and any description are KEGG's general ones. This genome's genes are matched to them by orthology.

Reactions:
- D-Alanine + (DAG)1 (Glc)2 (GlcNAc)1 (Gro)2 (*)1 (P)2 => (Ala)1 (DAG)1 (Glc)2 (GlcNAc)1 (Gro)2 (*)1 (P)2. ATP + D-Alanine + G13185 <=> AMP + Diphosphate + G13186 (R12812, EC 6.1.1.13). Catalysed by D-alanine--poly(phosphoribitol) ligase subunit 1: dltA (LM5578_1055); membrane protein involved in D-alanine export: dltB (LM5578_1054); D-alanine transfer protein: dltD (LM5578_1052); D-alanine--poly(phosphoribitol) ligase subunit 2: dltC (LM5578_1053).
- UDP-D-galactose + di-trans,poly-cis-Undecaprenyl phosphate => Und-P-Gal. UDP-D-galactose + di-trans,poly-cis-Undecaprenyl phosphate <=> UDP + Und-P-Gal (R12814). Catalysed by lipoteichoic acid polyisoprenyl-phosphate galactosyltransferase: LM5578_1014.
- Und-P-Gal + Polyglycerolphosphate lipoteichoic acid => (DAG)1 (Gal)2 (Glc)1 (Gro)2 (*)1 (P)2. n Und-P-Gal + Polyglycerolphosphate lipoteichoic acid <=> n di-trans,poly-cis-Undecaprenyl phosphate + G13192 (R12815). Catalysed by lipoteichoic acid galactosyltransferase: LM5578_0654.
- D-Alanine + (DAG)1 (Gal)2 (Glc)1 (Gro)2 (*)1 (P)2 => (Ala)1 (DAG)1 (Gal)2 (Glc)1 (Gro)2 (*)1 (P)2. ATP + D-Alanine + G13192 <=> AMP + Diphosphate + G13193 (R12904, EC 6.1.1.13). Catalysed by D-alanine--poly(phosphoribitol) ligase subunit 1: dltA; membrane protein involved in D-alanine export: dltB; D-alanine transfer protein: dltD; D-alanine--poly(phosphoribitol) ligase subunit 2: dltC.
- UDP-N-acetyl-D-glucosamine + di-trans,poly-cis-Undecaprenyl phosphate => N-Acetyl-alpha-D-glucosaminyl-diphospho-ditrans,octacis-undecaprenol. UDP-N-acetyl-D-glucosamine + di-trans,poly-cis-Undecaprenyl phosphate <=> N-Acetyl-alpha-D-glucosaminyl-diphospho-ditrans,octacis-undecaprenol + UMP (R12859, EC 2.7.8.33). Catalysed by UDP-GlcNAc:undecaprenyl-phosphate/decaprenyl-phosphate GlcNAc-1-phosphate transferase: LM5578_1040, LM5578_2714.
- N-Acetyl-alpha-D-glucosaminyl-diphospho-ditrans,octacis-undecaprenol + UDP-N-acetyl-D-mannosamine => N-Acetyl-beta-D-mannosaminyl-(1->4)-N-acetyl-alpha-D-glucosaminyl-diphospho-ditrans,octacis-undecaprenol. UDP-N-acetyl-D-mannosamine + N-Acetyl-alpha-D-glucosaminyl-diphospho-ditrans,octacis-undecaprenol <=> N-Acetyl-beta-D-mannosaminyl-(1->4)-N-acetyl-alpha-D-glucosaminyl-diphospho-ditrans,octacis-undecaprenol + UDP (R06129, EC 2.4.1.187). Catalysed by N-acetylglucosaminyldiphosphoundecaprenol N-acetyl-beta-D-mannosaminyltransferase: LM5578_2716.
- N-Acetyl-beta-D-mannosaminyl-(1->4)-N-acetyl-alpha-D-glucosaminyl-diphospho-ditrans,octacis-undecaprenol + CDP-glycerol => 4-O-[(2R)-1-Glycerophospho]-N-acetyl-beta-D-mannosaminyl-(1->4)-N-acetyl-alpha-D-glucosaminyl-diphospho-ditrans,octacis-undecaprenol. CDP-glycerol + N-Acetyl-beta-D-mannosaminyl-(1->4)-N-acetyl-alpha-D-glucosaminyl-diphospho-ditrans,octacis-undecaprenol <=> CMP + 4-O-[(2R)-1-Glycerophospho]-N-acetyl-beta-D-mannosaminyl-(1->4)-N-acetyl-alpha-D-glucosaminyl-diphospho-ditrans,octacis-undecaprenol (R12860, EC 2.7.8.44). Catalysed by teichoic acid glycerol-phosphate primase: tagB (LM5578_1171).
- D-Alanine + alpha-Glycosylated WTA => (Ala)1 (Glc)1 (GlcNAc)1 (Gro)2 (ManNAc)1 (*)1 (P)2 (PP-Und)1. ATP + D-Alanine + alpha-Glycosylated WTA <=> AMP + Diphosphate + G13180 (R12863, EC 6.1.1.13). Catalysed by D-alanine--poly(phosphoribitol) ligase subunit 1: dltA; membrane protein involved in D-alanine export: dltB; D-alanine transfer protein: dltD; D-alanine--poly(phosphoribitol) ligase subunit 2: dltC.
- CDP-ribitol + Und-PP-GlcNAc-ManNAc-GroP-RboP => PolyRboP-WTA. n CDP-ribitol + Und-PP-GlcNAc-ManNAc-GroP-RboP <=> n CMP + PolyRboP-WTA (R12865, EC 2.7.8.47). Catalysed by CDP-ribitol ribitolphosphotransferase / teichoic acid ribitol-phosphate polymerase: LM5578_1160, LM5578_1168.
- D-Alanine + beta-Glycosylated WTA => (Ala)1 (Glc)1 (GlcNAc)1 (Gro)1 (ManNAc)1 (Rib-ol)2 (*)1 (P)3 (PP-Und)1. ATP + D-Alanine + beta-Glycosylated WTA <=> AMP + Diphosphate + G13171 (R12867, EC 6.1.1.13). Catalysed by D-alanine--poly(phosphoribitol) ligase subunit 1: dltA; membrane protein involved in D-alanine export: dltB; D-alanine transfer protein: dltD; D-alanine--poly(phosphoribitol) ligase subunit 2: dltC.
- (GlcNAc)1 (Gro)2 (ManNAc)1 (P)2 (PP-Und)1 + CDP-ribitol => (GlcNAc)1 (Gro)2 (ManNAc)1 (Rib-ol)1 (*)1 (P)3 (PP-Und)1. n CDP-ribitol + G13172 <=> n CMP + G13173 (R12869, EC 2.7.8.14). Catalysed by CDP-ribitol ribitolphosphotransferase / teichoic acid ribitol-phosphate polymerase: LM5578_1160, LM5578_1168.
- D-Alanine + alpha-O-GlcNAcylated WTA => (Ala)1 (GlcNAc)2 (Gro)2 (ManNAc)1 (Rib-ol)1 (*)1 (P)3 (PP-Und)1. ATP + D-Alanine + alpha-O-GlcNAcylated WTA <=> AMP + Diphosphate + G13175 (R12871, EC 6.1.1.13). Catalysed by D-alanine--poly(phosphoribitol) ligase subunit 1: dltA; membrane protein involved in D-alanine export: dltB; D-alanine transfer protein: dltD; D-alanine--poly(phosphoribitol) ligase subunit 2: dltC.
- D-Alanine + beta-O-GlcNAcylated WTA => (Ala)1 (GlcNAc)2 (Gro)2 (ManNAc)1 (Rib-ol)1 (*)1 (P)3 (PP-Und)1. ATP + D-Alanine + beta-O-GlcNAcylated WTA <=> AMP + Diphosphate + G13177 (R12873, EC 6.1.1.13). Catalysed by D-alanine--poly(phosphoribitol) ligase subunit 1: dltA; membrane protein involved in D-alanine export: dltB; D-alanine transfer protein: dltD; D-alanine--poly(phosphoribitol) ligase subunit 2: dltC.
- D-Alanine + (GlcNAc)2 (Gro)2 (ManNAc)1 (Rib-ol)1 (*)1 (P)3 (PP-Und)1 => (Ala)1 (GlcNAc)2 (Gro)2 (ManNAc)1 (Rib-ol)1 (*)1 (P)3 (PP-Und)1. ATP + D-Alanine + G13178 <=> AMP + Diphosphate + G13179 (R12875, EC 6.1.1.13). Catalysed by D-alanine--poly(phosphoribitol) ligase subunit 1: dltA; membrane protein involved in D-alanine export: dltB; D-alanine transfer protein: dltD; D-alanine--poly(phosphoribitol) ligase subunit 2: dltC.
- Phosphatidylglycerol + Glc2-DAG => GroP-Glc2DAG. Phosphatidylglycerol + Glc2-DAG <=> 1,2-Diacyl-sn-glycerol + GroP-Glc2DAG (R12900, EC 2.7.8.20). Catalysed by lipoteichoic acid synthase: LM5578_1007.
- Phosphatidylglycerol + GroP-Glc2DAG => Polyglycerolphosphate lipoteichoic acid. n Phosphatidylglycerol + GroP-Glc2DAG <=> n 1,2-Diacyl-sn-glycerol + Polyglycerolphosphate lipoteichoic acid (R12901). Catalysed by lipoteichoic acid synthase: LM5578_1007.
- UDP-D-glucose + 1,2-Diacyl-sn-glycerol => alpha-Glc-DAG. UDP-D-glucose + 1,2-Diacyl-sn-glycerol <=> UDP + alpha-Glc-DAG (R12902, EC 2.4.1.337). Catalysed by 1,2-diacylglycerol 3-alpha-glucosyltransferase: LM5578_2750.
- UDP-D-galactose + alpha-Glc-DAG => GalGlc-DAG. UDP-D-galactose + alpha-Glc-DAG <=> UDP + GalGlc-DAG (R12903, EC 2.4.1.-). Catalysed by 1,2-diacylglycerol-3-alpha-glucose alpha-1,2-galactosyltransferase: LM5578_2749.
- Phosphatidylglycerol + GalGlc-DAG => GroP-Gal-Glc-DAG. Phosphatidylglycerol + GalGlc-DAG <=> 1,2-Diacyl-sn-glycerol + GroP-Gal-Glc-DAG (R12810). Catalysed by lipoteichoic acid primase: LM5578_0719.
- Phosphatidylglycerol + GroP-Gal-Glc-DAG => Polyglycerolphosphate lipoteichoic acid. n Phosphatidylglycerol + GroP-Gal-Glc-DAG <=> n 1,2-Diacyl-sn-glycerol + Polyglycerolphosphate lipoteichoic acid (R12813). Catalysed by lipoteichoic acid synthase: LM5578_1007.

Other genes on the map:
- LM5578_0476: hypothetical protein [K01005; EC 2.7.8.-]
- LM5578_1108: hypothetical protein [K01005; EC 2.7.8.-]
- LM5578_2713: hypothetical protein [K01005; EC 2.7.8.-]

This pathway is Teichoic acid biosynthesis - Listeria monocytogenes 08-5578 (serotype 1/2a).
KEGG pathway lmn00552
Class: Metabolism > Glycan biosynthesis and metabolism

Teichoic acids (TAs) are a class of cell surface glycopolymers found in the cell wall of Gram-positive bacteria. They are anionic polymers consisting of glycerol phosphate (GroP) or ribitol phosphate (RboP) repeat units linked by phosphodiester bonds. There are two types of teichoic acids: wall teichoic acid (WTA), which is attached to peptidoglycan by a disaccharide linkage unit, and lipoteichoic acid (LTA), which is attached to the plasma membrane by the Glc-DAG anchor. The repat units of both WTA and LTA may further be modified by glycosyl residues and/or D-alanine esters, generating structural variations.
